Urea cycle in Lactobacillus fermentum CECT 5716
Subsystem of AGORA2 Lactobacillus fermentum CECT 5716, a genome-scale metabolic model of Lactobacillus fermentum CECT 5716, version 2.01. It holds 9 reactions and 13 genes.
Reactions are grouped by the subsystem they have in other AGORA2 strains.

reaction | equation | compartment | EC | gene rule | PMID
N-acetylglutamate synthase | Acetyl-CoA + L-glutamate -> N-acetyl-L-glutamate(2-) + CoA + H+ | cytoplasm | 2.3.1.1 | 712938.3.815_19_1.peg or 712938.3.815_19_1.peg | -
Acetylornithine deacetylase, reversible | N(2)-acetyl-L-ornithine + H2O <-> Acetate + Ornithine | cytoplasm | 3.5.1.14, 3.5.1.16 | 712938.3.2029_14.peg or 712938.3.813_8.peg | -
Glycine Amidinotransferase, Cytosolic | L-arginine + Glycine <-> guanidinoacetic acid + Ornithine | cytoplasm | 2.1.4.1 | LC40_RS09800 or WP_012391738.1 | -
ornithine carbamoyltransferase | Carbamoyl phosphate + Ornithine <-> L-citrulline + H+ + phosphate | cytoplasm | 2.1.3.3 | 712938.3.260_21.peg | -
L Citrulline N5 carbamoyldihydrolase | L-citrulline + H2O + 2 H+ -> CO2 + Ammonium + Ornithine | cytoplasm | - | WP_014562403.1 or LC40_RS05465 or WP_014562053.1 | -
Ornithine Decarboxylase | H+ + Ornithine -> CO2 + Putrescine | cytoplasm | 4.1.1.17 | LC40_RS05015 or lysA [WP_003683241.1] | -
N-acetyl-g-glutamyl-phosphate reductase | 2-acetamido-5-oxopentanoate + NADP+ + phosphate <-> N-acetyl-L-gamma-glutamyl phosphate(3-) + H+ + NADPH | cytoplasm | 1.2.1.38 | 712938.3.814.peg | -
Arginase | L-arginine + H2O -> Ornithine + Urea | cytoplasm | 3.5.3.1 | WP_041812969.1 | -
L-Glutamate 5-Semialdehyde Dehydratase (Spontaneous) | L-Glutamate 5-semialdehyde -> 1-Pyrroline-5-carboxylate + H2O + H+ | cytoplasm | - | - | -